One subsystem of Phascolarctobacterium succinatutens YIT 12067 (petemeng/metagenomics-best-practices), a genome-scale metabolic model of Phascolarctobacterium succinatutens YIT 12067: 3 reactions and 4 genes.
The model file names no subsystems; reactions are grouped by the subsystem or pathway that their identifiers have in BiGG, VMH, KEGG or MetaCyc, so a group may be only a fragment of its pathway.

1. anthranilate synthase 2, EC 4.1.3.27
   chorismate + Ammonium -> anthranilate + H2O + H+ + Pyruvate  (cytosol)
   Genes: 626939.3.peg.1697 and 626939.3.peg.1698
   MetaNetX MNXR81688

2. L-Arogenate hydro-lyase, EC 4.2.1.51
   L-Arogenate + H+ -> CO2 + H2O + L-phenylalanine  (cytosol)
   Genes: 626939.3.1105_14.peg
   MetaNetX MNXR8552

3. phosphoribosylanthranilate isomerase, EC 5.3.1.24
   N-(5-Phospho-D-ribosyl)anthranilate <-> 1-(2-Carboxyphenylamino)-1-deoxy-D-ribulose 5-phosphate  (cytosol)
   Genes: 626939.3.1234_6.peg
   MetaNetX MNXR4422

Subsystem: Phenylalanine, tyrosine and tryptophan biosynthesis